2-oxoglutarate decarboxylation to succinyl-CoA in an organism or community that the file does not name
Subsystem of GCA_003086385 (mjrimon/Sulfolobus-panGEM), a genome-scale metabolic model of an organism or community that the file does not name. It holds 7 reactions and 3 genes.
The model file names no subsystems; reactions are grouped by the subsystem or pathway that their identifiers have in BiGG, VMH, KEGG or MetaCyc, so a group may be only a fragment of its pathway.

1. pyruvate:NAD+ 2-oxidoreductase (CoA-acetylating), EC 1.8.1.4, 1.6.4.3
   NAD + CoA + Pyruvate => NADH + CO2 + Acetyl-CoA  (cytosol)
   Genes: gp_WP_011278818_1 or gp_PVU68268_1 or gp_WP_011277060_1

2. glycine synthase, EC 1.8.1.4, 1.6.4.3
   NAD + Glycine + Tetrahydrofolate => NH3 + NADH + CO2 + 5-10-Methylenetetrahydrofolate  (cytosol)
   Genes: gp_WP_011277060_1

3. Dihydrolipoamide:NAD+ oxidoreductase, EC 1.8.1.4, 1.6.4.3
   NAD + Dihydrolipoamide <=> H+ + NADH + Lipoamide  (cytosol)
   Genes: gp_WP_011277060_1

4. 2-oxoadipate dehydrogenase complex, EC 1.8.1.4, 1.6.4.3
   H+ + NAD + CoA + 2-Oxoadipate => NADH + CO2 + Glutaryl-CoA  (cytosol)
   Genes: gp_WP_011277060_1

5. dihydrolipoylprotein:NAD+ oxidoreductase, EC 1.8.1.4, 1.6.4.3
   NAD + Dihydrolipolprotein <=> H+ + NADH + Lipoylprotein  (cytosol)
   Genes: gp_WP_011277060_1

6. 2-Oxoglutarate dehydrogenase complex, EC 1.8.1.4, 1.6.4.3
   NAD + CoA + 2-Oxoglutarate => NADH + CO2 + Succinyl-CoA  (cytosol)
   Genes: gp_WP_011277060_1

7. enzyme N6-(dihydrolipoyl)lysine:NAD+ oxidoreductase, EC 1.8.1.4, 1.6.4.3
   NAD + Dihydrolipoamide-E <=> H+ + NADH + Enzyme N6-(lipoyl)lysine  (cytosol)
   Genes: gp_WP_011277060_1

Genes: gp_WP_011278818_1, gp_PVU68268_1, gp_WP_011277060_1